blankName (saracardoso/Metabolic_Models): Beta oxidation of odd-chain fatty acids (mitochondrial)
Organism: Homo sapiens
38 reactions and 12 genes.

reaction | equation | compartment | EC | gene rule | PMID
MAR03170 | FAD + heneicosanoyl-CoA => (2E)-heneicosenoyl-CoA + FADH2 | mitochondria | 1.3.8.7, 1.3.8.8, 1.3.8.9, 1.3.99.- | ACADVL or ACADL or ACADM or ACAD9 | -
MAR03171 | (2E)-heneicosenoyl-CoA + H2O => 3-hydroxyheneicosanoyl-CoA | mitochondria | 4.2.1.17 | HADHA and EHHADH and ECHS1 | -
MAR03172 | 3-hydroxyheneicosanoyl-CoA + NAD+ => 3-oxoheneicosanoyl-CoA + H+ + NADH | mitochondria | 1.1.1.35, 1.1.1.211 | HSD17B10 and HADHA and HADH | -
MAR03173 | 3-oxoheneicosanoyl-CoA + CoA => acetyl-CoA + nonadecanoyl-CoA | mitochondria | 2.3.1.16, 1.1.1.211 | HADHA and HADHB and ACAA2 | -
MAR03174 | FAD + nonadecanoyl-CoA => (2E)-nonadecenoyl-CoA + FADH2 | mitochondria | 1.3.8.7, 1.3.8.8, 1.3.8.9, 1.3.99.- | ACADVL or ACADL or ACADM or ACAD9 | -
MAR03175 | (2E)-nonadecenoyl-CoA + H2O => 3-hydroxynonadecanoyl-CoA | mitochondria | 4.2.1.17 | HADHA and EHHADH and ECHS1 | -
MAR03176 | 3-hydroxynonadecanoyl-CoA + NAD+ => 3-oxononadecanoyl-CoA + H+ + NADH | mitochondria | 1.1.1.35, 1.1.1.211 | HSD17B10 and HADHA and HADH | -
MAR03177 | 3-oxononadecanoyl-CoA + CoA => acetyl-CoA + heptadecanoyl-CoA | mitochondria | 2.3.1.16, 1.1.1.211 | HADHA and HADHB and ACAA2 | -
MAR03178 | FAD + heptadecanoyl-CoA => (2E)-heptadecenoyl-CoA + FADH2 | mitochondria | 1.3.8.7, 1.3.8.8, 1.3.8.9, 1.3.99.- | ACADVL or ACADL or ACADM or ACAD9 | -
MAR03179 | (2E)-heptadecenoyl-CoA + H2O => 3-hydroxyheptadecanoyl-CoA | mitochondria | 4.2.1.17 | HADHA and EHHADH and ECHS1 | -
MAR03180 | 3-hydroxyheptadecanoyl-CoA + NAD+ => 3-oxoheptadecanoyl-CoA + H+ + NADH | mitochondria | 1.1.1.35, 1.1.1.211 | HSD17B10 and HADHA and HADH | -
MAR03181 | 3-oxoheptadecanoyl-CoA + CoA => acetyl-CoA + pentadecanoyl-CoA | mitochondria | 2.3.1.16, 1.1.1.211 | HADHA and HADHB and ACAA2 | -
MAR03182 | FAD + pentadecanoyl-CoA => (2E)-pentadecenoyl-CoA + FADH2 | mitochondria | 1.3.8.7, 1.3.8.8, 1.3.8.9, 1.3.99.- | ACADVL or ACADL or ACADM or ACAD9 | -
MAR03183 | (2E)-pentadecenoyl-CoA + H2O => 3-hydroxypentadecanoyl-CoA | mitochondria | 4.2.1.17 | HADHA and EHHADH and ECHS1 | -
MAR03184 | 3-hydroxypentadecanoyl-CoA + NAD+ => 3-oxopentadecanoyl-CoA + H+ + NADH | mitochondria | 1.1.1.35, 1.1.1.211 | HSD17B10 and HADHA and HADH | -
MAR03185 | 3-oxopentadecanoyl-CoA + CoA => acetyl-CoA + tridecanoyl-CoA | mitochondria | 2.3.1.16, 1.1.1.211 | HADHA and HADHB and ACAA2 | -
MAR03186 | FAD + tridecanoyl-CoA => (2E)-tridecenoyl-CoA + FADH2 | mitochondria | 1.3.8.7, 1.3.8.8, 1.3.8.9, 1.3.99.- | ACADVL or ACADL or ACADM or ACAD9 | -
MAR03187 | (2E)-tridecenoyl-CoA + H2O => 3-hydroxytridecanoyl-CoA | mitochondria | 4.2.1.17 | HADHA and EHHADH and ECHS1 | -
MAR03188 | 3-hydroxytridecanoyl-CoA + NAD+ => 3-oxotridecanoyl-CoA + H+ + NADH | mitochondria | 1.1.1.35, 1.1.1.211 | HSD17B10 and HADHA and HADH | -
MAR03189 | 3-oxotridecanoyl-CoA + CoA => acetyl-CoA + undecanoyl-CoA | mitochondria | 2.3.1.16, 1.1.1.211 | HADHA and HADHB and ACAA2 | -
MAR03190 | FAD + undecanoyl-CoA => (2E)-undecenoyl-CoA + FADH2 | mitochondria | 1.3.8.7, 1.3.99.- | ACADM or ACAD9 | -
MAR03191 | (2E)-undecenoyl-CoA + H2O => 3-hydroxyundecanoyl-CoA | mitochondria | 4.2.1.17 | HADHA and EHHADH and ECHS1 | -
MAR03192 | 3-hydroxyundecanoyl-CoA + NAD+ => 3-oxoundecanoyl-CoA + H+ + NADH | mitochondria | 1.1.1.35, 1.1.1.211 | HSD17B10 and HADHA and HADH | -
MAR03193 | 3-oxoundecanoyl-CoA + CoA => acetyl-CoA + nonanoyl-CoA | mitochondria | 2.3.1.16, 1.1.1.211 | HADHA and HADHB and ACAA2 | -
MAR03194 | FAD + nonanoyl-CoA => (2E)-nonenoyl-CoA + FADH2 | mitochondria | 1.3.8.7, 1.3.99.- | ACADM or ACAD9 | -
MAR03195 | (2E)-nonenoyl-CoA + H2O => 3-hydroxynonanoyl-CoA | mitochondria | 4.2.1.17 | HADHA and EHHADH and ECHS1 | -
MAR03196 | 3-hydroxynonanoyl-CoA + NAD+ => 3-oxononanoyl-CoA + H+ + NADH | mitochondria | 1.1.1.35, 1.1.1.211 | HSD17B10 and HADHA and HADH | -
MAR03197 | 3-oxononanoyl-CoA + CoA => acetyl-CoA + heptanoyl-CoA | mitochondria | 2.3.1.16, 1.1.1.211 | HADHA and HADHB and ACAA2 | -
MAR03198 | FAD + heptanoyl-CoA => (2E)-heptenoyl-CoA + FADH2 | mitochondria | 1.3.8.7, 1.3.99.- | ACADM or ACAD9 | -
MAR03199 | (2E)-heptenoyl-CoA + H2O => 3-hydroxyheptanoyl-CoA | mitochondria | 4.2.1.17 | HADHA and EHHADH and ECHS1 | -
MAR03200 | 3-hydroxyheptanoyl-CoA + NAD+ => 3-oxoheptanoyl-CoA + H+ + NADH | mitochondria | 1.1.1.35, 1.1.1.211 | HSD17B10 and HADHA and HADH | -
MAR03201 | 3-oxoheptanoyl-CoA + CoA => acetyl-CoA + pentanoyl-CoA | mitochondria | 2.3.1.16, 1.1.1.211 | HADHA and HADHB and ACAA2 | -
MAR03202 | FAD + pentanoyl-CoA => (2E)-pentenoyl-CoA + FADH2 | mitochondria | 1.3.8.5 | ACADSB | -
MAR03203 | (2E)-pentenoyl-CoA + H2O => 3-hydroxypentanoyl-CoA | mitochondria | 4.2.1.17 | HADHA and EHHADH and ECHS1 | -
MAR03204 | 3-hydroxypentanoyl-CoA + NAD+ => 3-oxopentanoyl-CoA + H+ + NADH | mitochondria | 1.1.1.35, 1.1.1.211 | HSD17B10 and HADHA and HADH | -
MAR03205 | 3-oxopentanoyl-CoA + CoA => acetyl-CoA + propanoyl-CoA | mitochondria | 2.3.1.16, 1.1.1.211 | HADHA and HADHB and ACAA2 | -
MAR03396 | (10Z)-heptadecenoyl-CoA + 7 CoA + 6 FAD + 7 H2O + 7 NAD+ => 7 acetyl-CoA + 6 FADH2 + 7 H+ + 7 NADH + propanoyl-CoA | mitochondria | - | - | -
MAR03397 | 9-heptadecenoyl-CoA + 7 CoA + 6 FAD + 7 H2O + 7 NAD+ => 7 acetyl-CoA + 6 FADH2 + 7 H+ + 7 NADH + propanoyl-CoA | mitochondria | - | - | -